Glutamate metabolism in an organism or community that the file does not name
Subsystem of Shewanella_sp_NWS_MAG_00001_testmultiplegenomes (TheMEMOLab/SalmonMicrobialGenomeAtlas_SMGA), a genome-scale metabolic model of an organism or community that the file does not name. It holds 10 reactions and 21 genes.

- D-Glutamate ⇌ L-glutamate in the cytosol. glutamate racemase (EC 5.1.1.3), encoded by Shewanella_sp._NWS_MAG_00001__testmultiplegenomes.RAST.CDS.105.
- 2-Oxoglutarate + L-alanine ⇌ L-glutamate + Pyruvate in the cytosol. L-Alanine Transaminase (EC 2.6.1.2), encoded by Shewanella_sp._NWS_MAG_00001__testmultiplegenomes.RAST.CDS.1220.
- ATP + L-glutamate + Ammonium → ADP + L-glutamine + H+ + phosphate in the cytosol. Glutamine Synthetase (EC 6.3.1.2), encoded by Shewanella_sp._NWS_MAG_00001__testmultiplegenomes.RAST.CDS.2570 or Shewanella_sp._NWS_MAG_00001__testmultiplegenomes.RAST.CDS.2733.
- L-glutamine + H2O → L-glutamate + Ammonium in the cytosol. glutaminase (EC 1.4.1.13, 1.4.7.1, 3.5.1.2), encoded by (Shewanella_sp._NWS_MAG_00001__testmultiplegenomes.RAST.CDS.3237 or Shewanella_sp._NWS_MAG_00001__testmultiplegenomes.RAST.CDS.1436) or Shewanella_sp._NWS_MAG_00001__testmultiplegenomes.RAST.CDS.1110 or Shewanella_sp._NWS_MAG_00001__testmultiplegenomes.RAST.CDS.1109.
- L-glutamate + H+ → 4-Aminobutanoate + CO2 in the cytosol. Glutamate Decarboxylase (EC 4.1.1.15), encoded by Shewanella_sp._NWS_MAG_00001__testmultiplegenomes.RAST.CDS.3235 or Shewanella_sp._NWS_MAG_00001__testmultiplegenomes.RAST.CDS.327.
- L-glutamate + H2O + NAD+ → 2-Oxoglutarate + H+ + NADH + Ammonium in the cytosol. glutamate dehydrogenase (NAD) (EC 1.4.1.2, 1.4.1.3, 1.4.1.4), encoded by Shewanella_sp._NWS_MAG_00001__testmultiplegenomes.RAST.CDS.2714 or Shewanella_sp._NWS_MAG_00001__testmultiplegenomes.RAST.CDS.1261.
- L-glutamate + H2O + NADP+ ⇌ 2-Oxoglutarate + H+ + NADPH + Ammonium in the cytosol. glutamate dehydrogenase (NADP) (EC 1.4.1.13, 1.4.1.3, 1.4.1.4), encoded by (Shewanella_sp._NWS_MAG_00001__testmultiplegenomes.RAST.CDS.1868 or Shewanella_sp._NWS_MAG_00001__testmultiplegenomes.RAST.CDS.176 or Shewanella_sp._NWS_MAG_00001__testmultiplegenomes.RAST.CDS.1782 or Shewanella_sp._NWS_MAG_00001__testmultiplegenomes.RAST.CDS.829 or Shewanella_sp._NWS_MAG_00001__testmultiplegenomes.RAST.CDS.2441) or Shewanella_sp._NWS_MAG_00001__testmultiplegenomes.RAST.CDS.830 or (Shewanella_sp._NWS_MAG_00001__testmultiplegenomes.RAST.CDS.1486 or Shewanella_sp._NWS_MAG_00001__testmultiplegenomes.RAST.CDS.206).
- 2 L-glutamate + NADP+ ⇌ 2-Oxoglutarate + L-glutamine + H+ + NADPH in the cytosol. L-Glutamate:NADP+ oxidoreductase (transaminating), encoded by (Shewanella_sp._NWS_MAG_00001__testmultiplegenomes.RAST.CDS.1868 or Shewanella_sp._NWS_MAG_00001__testmultiplegenomes.RAST.CDS.1782 or Shewanella_sp._NWS_MAG_00001__testmultiplegenomes.RAST.CDS.176 or Shewanella_sp._NWS_MAG_00001__testmultiplegenomes.RAST.CDS.829 or Shewanella_sp._NWS_MAG_00001__testmultiplegenomes.RAST.CDS.2441) and Shewanella_sp._NWS_MAG_00001__testmultiplegenomes.RAST.CDS.830.
- 1-Pyrroline-5-carboxylate + 2 H2O + NADP+ ⇌ L-glutamate + H+ + NADPH in the cytosol. (S)-1-pyrroline-5-carboxylate:NADP+ oxidoreductase, encoded by Shewanella_sp._NWS_MAG_00001__testmultiplegenomes.RAST.CDS.2711.
- L-Glutamate 5-semialdehyde + H2O + NAD+ → L-glutamate + 2 H+ + NADH in the cytosol. 1-pyrroline-5-carboxylate dehydrogenase (EC 1.2.1.88, 1.5.1.12), encoded by Shewanella_sp._NWS_MAG_00001__testmultiplegenomes.RAST.CDS.2711.